Transport in an organism or community that the file does not name
Subsystem of bin90.mdl (vicru93/Community-scale-metabolic-modelling-in-AD), a genome-scale metabolic model of an organism or community that the file does not name. It holds 50 reactions and 42 genes.
The model file names no subsystems; reactions are grouped by the subsystem or pathway that their identifiers have in BiGG, VMH, KEGG or MetaCyc, so a group may be only a fragment of its pathway.

- H2O [cytosol] + ATP [cytosol] + L-alanylglycine [extracellular space] => ADP [cytosol] + Phosphate [cytosol] + H+ [cytosol] + L-alanylglycine [cytosol]. oligopeptide-transporting ATPase (EC 3.6.3.23), encoded by bin90.fa_assembly.RAST.CDS.2393_mRNA and bin90.fa_assembly.RAST.CDS.856_mRNA and bin90.fa_assembly.RAST.CDS.856 and bin90.fa_assembly.RAST.CDS.2393.
- H2O [cytosol] + ATP [cytosol] + ala-L-Thr-L [extracellular space] => ADP [cytosol] + Phosphate [cytosol] + H+ [cytosol] + ala-L-Thr-L [cytosol]. Dipeptide transport via ABC system (ala-thr) (EC 3.A.1.5.-), encoded by bin90.fa_assembly.RAST.CDS.2393_mRNA and bin90.fa_assembly.RAST.CDS.856_mRNA and bin90.fa_assembly.RAST.CDS.856 and bin90.fa_assembly.RAST.CDS.2393.
- H2O [cytosol] + ATP [cytosol] + ala-L-glu-L [extracellular space] => ADP [cytosol] + Phosphate [cytosol] + H+ [cytosol] + ala-L-glu-L [cytosol]. Dipeptide transport via ABC system (ala-glu) (EC 3.A.1.5.-), encoded by bin90.fa_assembly.RAST.CDS.2393_mRNA and bin90.fa_assembly.RAST.CDS.856_mRNA and bin90.fa_assembly.RAST.CDS.856 and bin90.fa_assembly.RAST.CDS.2393.
- Phosphoenolpyruvate [cytosol] + Salicin [extracellular space] <=> Pyruvate [cytosol] + Salicin-6P [cytosol]. salicin transport via PEP:Pyr PTS, encoded by bin90.fa_assembly.RAST.CDS.1441 and bin90.fa_assembly.RAST.CDS.691_mRNA and bin90.fa_assembly.RAST.CDS.691 and bin90.fa_assembly.RAST.CDS.1440 and bin90.fa_assembly.RAST.CDS.1441_mRNA and bin90.fa_assembly.RAST.CDS.1440_mRNA.
- Phosphoenolpyruvate [cytosol] + D-Fructose [extracellular space] <=> Pyruvate [cytosol] + D-fructose-1-phosphate [cytosol]. D-fructose transport via PEP:Pyr PTS, encoded by bin90.fa_assembly.RAST.CDS.1441 and bin90.fa_assembly.RAST.CDS.691_mRNA and bin90.fa_assembly.RAST.CDS.691 and bin90.fa_assembly.RAST.CDS.1440 and bin90.fa_assembly.RAST.CDS.1441_mRNA and bin90.fa_assembly.RAST.CDS.1440_mRNA.
- Phosphoenolpyruvate [cytosol] + D-Mannitol [extracellular space] <=> Pyruvate [cytosol] + D-mannitol-1-phosphate [cytosol]. mannitol transport via PEP:Pyr PTS, encoded by bin90.fa_assembly.RAST.CDS.1441 and bin90.fa_assembly.RAST.CDS.691_mRNA and bin90.fa_assembly.RAST.CDS.691 and bin90.fa_assembly.RAST.CDS.1440 and bin90.fa_assembly.RAST.CDS.1441_mRNA and bin90.fa_assembly.RAST.CDS.1440_mRNA.
- Phosphoenolpyruvate [cytosol] + Maltose [extracellular space] <=> Pyruvate [cytosol] + maltose-6-phosphate [cytosol]. maltose transport via PEP:Pyr PTS, encoded by bin90.fa_assembly.RAST.CDS.1441 and bin90.fa_assembly.RAST.CDS.691_mRNA and bin90.fa_assembly.RAST.CDS.691 and bin90.fa_assembly.RAST.CDS.1440 and bin90.fa_assembly.RAST.CDS.1441_mRNA and bin90.fa_assembly.RAST.CDS.1440_mRNA.
- Phosphoenolpyruvate [cytosol] + Sucrose [extracellular space] <=> Pyruvate [cytosol] + 6-Phosphosucrose [cytosol]. sucrose transport via PEP:Pyr PTS, encoded by bin90.fa_assembly.RAST.CDS.1441 and bin90.fa_assembly.RAST.CDS.691_mRNA and bin90.fa_assembly.RAST.CDS.691 and bin90.fa_assembly.RAST.CDS.1440 and bin90.fa_assembly.RAST.CDS.1441_mRNA and bin90.fa_assembly.RAST.CDS.1440_mRNA.
- Phosphoenolpyruvate [cytosol] + Dulcose [extracellular space] <=> Pyruvate [cytosol] + Galactitol 1-phosphate [cytosol]. Galactitol transport via PEP:Pyr PTS, encoded by bin90.fa_assembly.RAST.CDS.1441 and bin90.fa_assembly.RAST.CDS.691_mRNA and bin90.fa_assembly.RAST.CDS.691 and bin90.fa_assembly.RAST.CDS.1440 and bin90.fa_assembly.RAST.CDS.1441_mRNA and bin90.fa_assembly.RAST.CDS.1440_mRNA.
- H+ [extracellular space] + Inosine [extracellular space] <=> H+ [cytosol] + Inosine [cytosol]. INSt2r, encoded by bin90.fa_assembly.RAST.CDS.1347_mRNA and bin90.fa_assembly.RAST.CDS.1347.
- H2O [cytosol] + ATP [cytosol] + Gly-Met [extracellular space] => ADP [cytosol] + Phosphate [cytosol] + H+ [cytosol] + Gly-Met [cytosol]. oligopeptide-transporting ATPase (EC 3.6.3.23), encoded by bin90.fa_assembly.RAST.CDS.2393_mRNA and bin90.fa_assembly.RAST.CDS.856_mRNA and bin90.fa_assembly.RAST.CDS.856 and bin90.fa_assembly.RAST.CDS.2393.
- H+ [extracellular space] + Palmitate [extracellular space] <=> H+ [cytosol] + Palmitate [cytosol]. Hexadecanoate transport via proton symport, encoded by bin90.fa_assembly.RAST.CDS.2243 and bin90.fa_assembly.RAST.CDS.2243_mRNA.
- H2O [cytosol] + ATP [cytosol] + ala-L-asp-L [extracellular space] => ADP [cytosol] + Phosphate [cytosol] + H+ [cytosol] + ala-L-asp-L [cytosol]. oligopeptide-transporting ATPase (EC 3.6.3.23), encoded by bin90.fa_assembly.RAST.CDS.2393_mRNA and bin90.fa_assembly.RAST.CDS.856_mRNA and bin90.fa_assembly.RAST.CDS.856 and bin90.fa_assembly.RAST.CDS.2393.
- H2O [cytosol] + ATP [cytosol] + Gly-Phe [extracellular space] => ADP [cytosol] + Phosphate [cytosol] + H+ [cytosol] + Gly-Phe [cytosol]. Gly-Phe ABC transporters (EC 3.A.1.5.-), encoded by bin90.fa_assembly.RAST.CDS.2393_mRNA and bin90.fa_assembly.RAST.CDS.856_mRNA and bin90.fa_assembly.RAST.CDS.856 and bin90.fa_assembly.RAST.CDS.2393.
- H2O [cytosol] + ATP [cytosol] + Butyro-betaine [extracellular space] => ADP [cytosol] + Phosphate [cytosol] + H+ [cytosol] + Butyro-betaine [cytosol]. Butyro-betaine ABC transport, encoded by bin90.fa_assembly.RAST.CDS.157_mRNA and bin90.fa_assembly.RAST.CDS.157 and bin90.fa_assembly.RAST.CDS.156_mRNA and bin90.fa_assembly.RAST.CDS.156.
- H2O [cytosol] + ATP [cytosol] + Gly-Cys [extracellular space] => ADP [cytosol] + Phosphate [cytosol] + H+ [cytosol] + Gly-Cys [cytosol]. Gly-Cys ABC transporters (EC 3.A.1.5.-), encoded by bin90.fa_assembly.RAST.CDS.1493 and bin90.fa_assembly.RAST.CDS.856 and bin90.fa_assembly.RAST.CDS.856_mRNA and bin90.fa_assembly.RAST.CDS.2393 and bin90.fa_assembly.RAST.CDS.2393_mRNA.
- H2O [cytosol] + ATP [cytosol] + Putrescine [extracellular space] => ADP [cytosol] + Phosphate [cytosol] + H+ [cytosol] + Putrescine [cytosol]. putrescine transport via ABC system (EC 3.6.3.31), encoded by bin90.fa_assembly.RAST.CDS.1312 and bin90.fa_assembly.RAST.CDS.1310_mRNA and bin90.fa_assembly.RAST.CDS.1311_mRNA and bin90.fa_assembly.RAST.CDS.1312_mRNA and bin90.fa_assembly.RAST.CDS.1313_mRNA and bin90.fa_assembly.RAST.CDS.1311 and bin90.fa_assembly.RAST.CDS.1310 and bin90.fa_assembly.RAST.CDS.510 and bin90.fa_assembly.RAST.CDS.1313 and bin90.fa_assembly.RAST.CDS.510_mRNA.
- H2O [cytosol] + ATP [cytosol] + Gly-Gln [extracellular space] => ADP [cytosol] + Phosphate [cytosol] + H+ [cytosol] + Gly-Gln [cytosol]. oligopeptide-transporting ATPase (EC 3.6.3.23), encoded by bin90.fa_assembly.RAST.CDS.2393_mRNA and bin90.fa_assembly.RAST.CDS.856_mRNA and bin90.fa_assembly.RAST.CDS.856 and bin90.fa_assembly.RAST.CDS.2393.
- H2O [cytosol] + ATP [cytosol] + Maltose [extracellular space] => ADP [cytosol] + Phosphate [cytosol] + H+ [cytosol] + Maltose [cytosol]. Maltose-ABC transport (EC 3.6.3.18, 3.6.3.19), encoded by (bin90.fa_assembly.RAST.CDS.145_mRNA and bin90.fa_assembly.RAST.CDS.144_mRNA and bin90.fa_assembly.RAST.CDS.143_mRNA and bin90.fa_assembly.RAST.CDS.145 and bin90.fa_assembly.RAST.CDS.144 and bin90.fa_assembly.RAST.CDS.143) or (bin90.fa_assembly.RAST.CDS.793 and bin90.fa_assembly.RAST.CDS.793_mRNA).
- H2O [cytosol] + ATP [cytosol] + BET [extracellular space] => ADP [cytosol] + Phosphate [cytosol] + H+ [cytosol] + BET [cytosol]. Glycine betaine transport via ABC system (EC 3.A.1.12.-), encoded by bin90.fa_assembly.RAST.CDS.157 and bin90.fa_assembly.RAST.CDS.157_mRNA and bin90.fa_assembly.RAST.CDS.156 and bin90.fa_assembly.RAST.CDS.156_mRNA and bin90.fa_assembly.RAST.CDS.155.
- H2O [cytosol] + ATP [cytosol] + Gly-Tyr [extracellular space] => ADP [cytosol] + Phosphate [cytosol] + H+ [cytosol] + Gly-Tyr [cytosol]. Gly-Try ABC transporters (EC 3.A.1.5.-), encoded by bin90.fa_assembly.RAST.CDS.2393_mRNA and bin90.fa_assembly.RAST.CDS.856_mRNA and bin90.fa_assembly.RAST.CDS.856 and bin90.fa_assembly.RAST.CDS.2393.
- H+ [extracellular space] + Myristic acid [extracellular space] <=> H+ [cytosol] + Myristic acid [cytosol]. Tetradecanoate transport via proton symport, encoded by bin90.fa_assembly.RAST.CDS.2243 and bin90.fa_assembly.RAST.CDS.2243_mRNA.
- H2O [cytosol] + ATP [cytosol] + ARSENOBETAINE [extracellular space] => ADP [cytosol] + Phosphate [cytosol] + H+ [cytosol] + ARSENOBETAINE [cytosol]. arsenobetaine transport in via ABC system, encoded by bin90.fa_assembly.RAST.CDS.157_mRNA and bin90.fa_assembly.RAST.CDS.157 and bin90.fa_assembly.RAST.CDS.156_mRNA and bin90.fa_assembly.RAST.CDS.156.
- H2O [cytosol] + ATP [cytosol] + Ala-Leu [extracellular space] => ADP [cytosol] + Phosphate [cytosol] + H+ [cytosol] + Ala-Leu [cytosol]. oligopeptide-transporting ATPase (EC 3.6.3.23), encoded by bin90.fa_assembly.RAST.CDS.2393_mRNA and bin90.fa_assembly.RAST.CDS.856_mRNA and bin90.fa_assembly.RAST.CDS.856 and bin90.fa_assembly.RAST.CDS.2393.
- H2O [cytosol] + ATP [cytosol] + gly-asp-L [extracellular space] => ADP [cytosol] + Phosphate [cytosol] + H+ [cytosol] + gly-asp-L [cytosol]. oligopeptide-transporting ATPase (EC 3.6.3.23), encoded by bin90.fa_assembly.RAST.CDS.2393_mRNA and bin90.fa_assembly.RAST.CDS.856_mRNA and bin90.fa_assembly.RAST.CDS.856 and bin90.fa_assembly.RAST.CDS.2393.
- D-Glucose [extracellular space] + Phosphoenolpyruvate [cytosol] => Pyruvate [cytosol] + D-glucose-6-phosphate [cytosol]. D-glucose transport via PEP:Pyr PTS, encoded by bin90.fa_assembly.RAST.CDS.1441 and bin90.fa_assembly.RAST.CDS.691_mRNA and bin90.fa_assembly.RAST.CDS.691 and bin90.fa_assembly.RAST.CDS.1440 and bin90.fa_assembly.RAST.CDS.1441_mRNA and bin90.fa_assembly.RAST.CDS.1440_mRNA.
- H2O [cytosol] + ATP [cytosol] + gly-pro-L [extracellular space] => ADP [cytosol] + Phosphate [cytosol] + H+ [cytosol] + gly-pro-L [cytosol]. Dipeptide transport via ABC system (gly-pro-L) (EC 3.A.1.5.-), encoded by bin90.fa_assembly.RAST.CDS.2393_mRNA and bin90.fa_assembly.RAST.CDS.856_mRNA and bin90.fa_assembly.RAST.CDS.856 and bin90.fa_assembly.RAST.CDS.2393.
- H2O [cytosol] + ATP [cytosol] + Gly-Leu [extracellular space] => ADP [cytosol] + Phosphate [cytosol] + H+ [cytosol] + Gly-Leu [cytosol]. Gly-Leu ABC transporters (EC 3.A.1.5.-), encoded by bin90.fa_assembly.RAST.CDS.2393_mRNA and bin90.fa_assembly.RAST.CDS.856_mRNA and bin90.fa_assembly.RAST.CDS.856 and bin90.fa_assembly.RAST.CDS.2393.
- H2O [cytosol] + ATP [cytosol] + gly-glu-L [extracellular space] => ADP [cytosol] + Phosphate [cytosol] + H+ [cytosol] + gly-glu-L [cytosol]. Dipeptide transport via ABC system (gly-glu), encoded by bin90.fa_assembly.RAST.CDS.2393_mRNA and bin90.fa_assembly.RAST.CDS.856_mRNA and bin90.fa_assembly.RAST.CDS.856 and bin90.fa_assembly.RAST.CDS.2393.
- H2O [cytosol] + ATP [cytosol] + Ala-Gln [extracellular space] => ADP [cytosol] + Phosphate [cytosol] + H+ [cytosol] + Ala-Gln [cytosol]. oligopeptide-transporting ATPase (EC 3.6.3.23), encoded by bin90.fa_assembly.RAST.CDS.2393_mRNA and bin90.fa_assembly.RAST.CDS.856_mRNA and bin90.fa_assembly.RAST.CDS.856 and bin90.fa_assembly.RAST.CDS.2393.
- H2O [cytosol] + ATP [cytosol] + met-L-ala-L [extracellular space] => ADP [cytosol] + Phosphate [cytosol] + H+ [cytosol] + met-L-ala-L [cytosol]. Dipeptide transport via ABC system (met-ala) (EC 3.A.1.5.-), encoded by bin90.fa_assembly.RAST.CDS.2393_mRNA and bin90.fa_assembly.RAST.CDS.856_mRNA and bin90.fa_assembly.RAST.CDS.856 and bin90.fa_assembly.RAST.CDS.2393.
- H2O [cytosol] + ATP [cytosol] + gly-asn-L [extracellular space] => ADP [cytosol] + Phosphate [cytosol] + H+ [cytosol] + gly-asn-L [cytosol]. Dipeptide transport via ABC system (gly-asn) (EC 3.A.1.5.-), encoded by bin90.fa_assembly.RAST.CDS.2393_mRNA and bin90.fa_assembly.RAST.CDS.856_mRNA and bin90.fa_assembly.RAST.CDS.856 and bin90.fa_assembly.RAST.CDS.2393.
- H+ [extracellular space] + ocdca [extracellular space] <=> H+ [cytosol] + ocdca [cytosol]. Octadecanoate transport via proton symport, encoded by bin90.fa_assembly.RAST.CDS.2243 and bin90.fa_assembly.RAST.CDS.2243_mRNA.
- H2O [cytosol] + ATP [cytosol] + Ala-His [extracellular space] => ADP [cytosol] + Phosphate [cytosol] + H+ [cytosol] + Ala-His [cytosol]. oligopeptide-transporting ATPase (EC 3.6.3.23), encoded by bin90.fa_assembly.RAST.CDS.2393_mRNA and bin90.fa_assembly.RAST.CDS.856_mRNA and bin90.fa_assembly.RAST.CDS.856 and bin90.fa_assembly.RAST.CDS.2393.
- Formate [cytosol] + Oxalate [extracellular space] <=> Formate [extracellular space] + Oxalate [cytosol]. TRANS-RXN-213.ce, encoded by bin90.fa_assembly.RAST.CDS.2465 and bin90.fa_assembly.RAST.CDS.2465_mRNA.
- Zn2+ [extracellular space] + H+ [extracellular space] <=> Zn2+ [cytosol] + H+ [cytosol]. Zn2+:proton symport, encoded by bin90.fa_assembly.RAST.CDS.1662 and bin90.fa_assembly.RAST.CDS.1662_mRNA.
- H+ [extracellular space] + Tetrathionate [extracellular space] <=> H+ [cytosol] + Tetrathionate [cytosol]. Tetrathionate transport in via proton symport, no gene assigned.
- H2O [cytosol] + ATP [cytosol] + fe3 [extracellular space] => ADP [cytosol] + Phosphate [cytosol] + H+ [cytosol] + fe3 [cytosol]. ATP phosphohydrolase (ferric-ion-transporting) (EC 3.6.3.30), no gene assigned.
- H2 [cytosol] <=> H2 [extracellular space]. hydrogen transport via diffusion (extracellular to periplasm), no gene assigned.
- H+ [extracellular space] + D-Lactate [extracellular space] <=> H+ [cytosol] + D-Lactate [cytosol]. D-lactate transport via proton symport (periplasm), no gene assigned.
- H2O [cytosol] + ATP [cytosol] + Cu2+ [extracellular space] => ADP [cytosol] + Phosphate [cytosol] + Cu2+ [cytosol] + H+ [cytosol]. Copper transport via ABC system, no gene assigned.
- GSH [extracellular space] + H+ [extracellular space] => GSH [cytosol] + H+ [cytosol]. Glutathione transport via proton symport, no gene assigned.
- H+ [extracellular space] + Citrate [extracellular space] + Co2+ [extracellular space] => H+ [cytosol] + Citrate [cytosol] + Co2+ [cytosol]. citrate transport in via Co complex, no gene assigned.
- H+ [extracellular space] + Riboflavin [extracellular space] => H+ [cytosol] + Riboflavin [cytosol]. riboflavin transport in via proton symport, no gene assigned.
- H2O [cytosol] + ATP [cytosol] + 2 Citrate [extracellular space] + fe3 [extracellular space] => ADP [cytosol] + Phosphate [cytosol] + H+ [cytosol] + 2 Citrate [cytosol] + fe3 [cytosol]. iron (III) dicitrate transport via ABC system, no gene assigned.
- H+ [extracellular space] + Citrate [extracellular space] + Mg [extracellular space] => H+ [cytosol] + Citrate [cytosol] + Mg [cytosol]. Citrate-Mg2+:H+ symporter, no gene assigned.
- H2O [cytosol] + ATP [cytosol] + Mn2+ [extracellular space] => ADP [cytosol] + Phosphate [cytosol] + Mn2+ [cytosol] + H+ [cytosol]. ABC-type manganese permease complex (EC 3.6.3.35), no gene assigned.
- Ca2+ [extracellular space] + H+ [extracellular space] + Citrate [extracellular space] => Ca2+ [cytosol] + H+ [cytosol] + Citrate [cytosol]. citrate-Ca2+:H+ symporter, no gene assigned.
- H+ [extracellular space] + Folate [extracellular space] => Folate [cytosol] + H+ [cytosol]. folate transport via proton simport, no gene assigned.
- H+ [extracellular space] + GMP [extracellular space] => H+ [cytosol] + GMP [cytosol]. GMP transport via proton symport, no gene assigned.